AGORA2 Klebsiella pneumoniae 1162281: Phenylalanine metabolism
Organism: Klebsiella pneumoniae 1162281
30 reactions and 55 genes.
Reactions are grouped by the subsystem they have in other AGORA2 strains.

reaction | equation | compartment | EC | gene rule | PMID
3HCINNMH: 3-hydroxycinnamate hydroxylase | 3-hydroxycinnamic acid + proton + Nicotinamide adenine dinucleotide - reduced + O2 => 2,3-dihydroxicinnamic acid + Water + Nicotinamide adenine dinucleotide | cytoplasm | 1.14.13.- | kp1162281_RS22235 | -
DHCINDO: 2,3-dihydroxycinnamate 1,2-dioxygenase | 2,3-dihydroxicinnamic acid + O2 => proton + 2-hydroxy-6-ketononatrienedioate | cytoplasm | 1.13.11.16 | kp1162281_RS22240 | -
HKNTDH: 2-hydroxy-6-ketononotrienedioate hydrolase | Water + 2-hydroxy-6-ketononatrienedioate => Fumarate + proton + 2-Oxopent-4-enoate | cytoplasm | 3.7.1.14 | kp1162281_RS22245 or kp1162281_RS03060 | -
OP4ENH: 2-oxopent-4-enoate hydratase | Water + 2-Oxopent-4-enoate => 4-Hydroxy-2-oxopentanoate | cytoplasm | 4.2.1.80 | kp1162281_RS22250 or WP_019704826.1 or WP_002908598.1 | -
HOPNTAL: 4-hydroxy-2-oxopentanoate aldolase | 4-Hydroxy-2-oxopentanoate => Acetaldehyde + Pyruvate | cytoplasm | 4.1.3.39 | kp1162281_RS22260 or WP_019705824.1 or kp1162281_RS22260 or WP_019705824.1 | -
3HPPPNH: 3-(3-hydroxy-phenyl)propionate hydroxylase | 3-(3-hydroxy-phenyl)propionate + proton + Nicotinamide adenine dinucleotide - reduced + O2 => 3-(2,3-Dihydroxyphenyl)propanoate + Water + Nicotinamide adenine dinucleotide | cytoplasm | 1.14.13.- | kp1162281_RS22235 | -
HPPPNDO: 2,3-dihydroxypheylpropionate 1,2-dioxygenase | 3-(2,3-Dihydroxyphenyl)propanoate + O2 => proton + 2-Hydroxy-6-oxonona-2,4-diene-1,9-dioate | cytoplasm | 1.13.11.16 | kp1162281_RS22240 | -
HKNDDH: 2-hydroxy-6-ketonona-2,4-dienedioic acid hydrolase | Water + 2-Hydroxy-6-oxonona-2,4-diene-1,9-dioate => proton + 2-Oxopent-4-enoate + Succinate | cytoplasm | 3.7.1.- | kp1162281_RS22245 or kp1162281_RS03060 | -
AROH: L-Arogenate hydro-lyase | L-Arogenate + proton => Carbon dioxide + Water + L-phenylalanine | cytoplasm | 4.2.1.51 | 1037908.3.803_14.peg | -
PHETA1: Phenylalanine Transaminase | 2-Oxoglutarate + L-phenylalanine <=> L-glutamate + keto-phenylpyruvate | cytoplasm | 2.6.1.1, 2.6.1.42, 2.6.1.5, 2.6.1.57, 2.6.1.58, 2.6.1.9 | 1037908.3.1036_21.peg or 1037908.3.1419_21.peg or 1037908.3.2150_20.peg or 1037908.3.2301_21.peg or 1037908.3.2305_16.peg or 1037908.3.2524_21.peg or 1037908.3.2543_21.peg or 1037908.3.35_21.peg or 1037908.3.3956_21.peg or 1037908.3.454_16.peg or 1037908.3.826_21.peg | -
LAGAT: L-arogenate aminotransferase | L-Arogenate + 2-Oxoglutarate <=> L-glutamate + Prephenate | cytoplasm | - | kp1162281_RS06630 | -
LARGNAT: L-arogenate:2-oxoglutarate aminotransferase | L-Arogenate + Oxaloacetate <=> L-aspartate + Prephenate | cytoplasm | 2.6.1.57 | 1037908.3.1036_21.peg or 1037908.3.1419_21.peg or 1037908.3.2150_20.peg or 1037908.3.2301_21.peg or 1037908.3.2305_16.peg or 1037908.3.2524_21.peg or 1037908.3.2543_21.peg or 1037908.3.35_21.peg or 1037908.3.3956_21.peg or 1037908.3.454_16.peg or 1037908.3.826_21.peg | -
PPNDH: prephenate dehydratase | proton + Prephenate => Carbon dioxide + Water + keto-phenylpyruvate | cytoplasm | 4.2.1.51 | 1037908.3.4635_10_13.peg or 1037908.3.803_14.peg | -
PPOR: Phenylpyruvate:Oxygen Oxidoreductase (Hydroxylating, Decarboxylating) | O2 + keto-phenylpyruvate => 2-Hydroxyphenylacetate + Carbon dioxide | cytoplasm | 1.13.11.27 | kp1162281_RS22195 or WP_004148702.1 or WP_004148702.1 or kp1162281_RS22195 | -
PHYCBOXL: L-Phenylalanine Carboxy-Lyase | proton + L-phenylalanine => Carbon dioxide + 2-phenylethanamine | cytoplasm | 4.1.1.28, 4.1.1.53 | WP_004181636.1 or kp1162281_RS21270 | -
PhAL: L-Phenylalanine ammonia-lyase | L-phenylalanine <=> trans-Cinnamate + Ammonium | cytoplasm | - | kp1162281_RS24605 or WP_012737677.1 | -
DDPA: 3-deoxy-D-arabino-heptulosonate 7-phosphate synthetase | D-Erythrose 4-phosphate + Water + Phosphoenolpyruvate => 2-Dehydro-3-deoxy-D-arabino-heptonate 7-phosphate + hydrogenphosphate | cytoplasm | 4.1.2.15 | unknown gene and (kp1162281_RS22000 or kp1162281_RS24440 or kp1162281_RS24020) and unknown gene | -
DHQS: 3-dehydroquinate synthase | 2-Dehydro-3-deoxy-D-arabino-heptonate 7-phosphate => 3-Dehydroquinate + hydrogenphosphate | cytoplasm | 4.2.3.4 | WP_019704650.1 or kp1162281_RS00550 | -
DHQTi: 3-dehydroquinate dehydratase, irreversible | 3-Dehydroquinate => 3-Dehydroshikimate + Water | cytoplasm | 4.2.1.10 | kp1162281_RS18550 or kp1162281_RS05895 or WP_004174104.1 | -
SHK3Dr: shikimate dehydrogenase | 3-Dehydroshikimate + proton + Nicotinamide adenine dinucleotide phosphate - reduced <=> Nicotinamide adenine dinucleotide phosphate + Shikimate | cytoplasm | 1.1.1.25 | kp1162281_RS22205 or kp1162281_RS12855 or kp1162281_RS16670 or kp1162281_RS18560 or WP_019705817.1 or WP_019705321.1 or WP_002919126.1 or WP_002888460.1 | -
SHKK: shikimate kinase | ATP + Shikimate => ADP + proton + Shikimate 5-phosphate | cytoplasm | 2.7.1.71 | 1037908.3.106_1.peg or 1037908.3.2432_3.peg | -
PSCVT: 3-phosphoshikimate 1-carboxyvinyltransferase | Phosphoenolpyruvate + Shikimate 5-phosphate <=> 5-O-(1-Carboxyvinyl)-3-phosphoshikimate + hydrogenphosphate | cytoplasm | 2.5.1.19 | 1037908.3.54_6.peg | -
CHORS: chorismate synthase | 5-O-(1-Carboxyvinyl)-3-phosphoshikimate => chorismate + hydrogenphosphate | cytoplasm | 4.2.3.5 | 1037908.3.3159_9.peg | -
CHORM: chorismate mutase | chorismate => Prephenate | cytoplasm | 5.4.99.5 | 1037908.3.4633_10_23.peg or 1037908.3.4635_10_13.peg | -
QUI5OR: Quinate:NAD+ 5-oxidoreductase | Nicotinamide adenine dinucleotide + Quinate <=> 3-Dehydroquinate + proton + Nicotinamide adenine dinucleotide - reduced | cytoplasm | - | WP_019705725.1 | -
DHLPHEOR: 3,4-dihydroxy-L-phenylalanine:oxygen oxidoreductase (deaminating) | 2 L-dopa <=> 2 3-(4-hydroxyphenyl)pyruvate + 2 Ammonium | cytoplasm | - | WP_023316267.1 | -
MELTOX: Melilotate 3-monooxygenase | proton + Melilotate + Nicotinamide adenine dinucleotide - reduced + O2 => 3-(2,3-Dihydroxyphenyl)propanoate + Water + Nicotinamide adenine dinucleotide | cytoplasm | 1.14.13.4 | kp1162281_RS22235 | -
QUIDH: Quinate:pyrroloquinoline-quinone 5-oxidoreductase | Pyrroloquinoline-quinone + Quinate => 3-Dehydroquinate + Reduced pyrroloquinoline-quinone | cytoplasm | 1.1.99.25 | kp1162281_RS20565 | -
r0545: Phenylacetaldehyde:NAD+ Oxidoreductase Phenylalanine Metabolism Styrene Degradation | Water + Nicotinamide adenine dinucleotide + phenylacetaldehyde => 2 proton + Nicotinamide adenine dinucleotide - reduced + phenylacetate | cytoplasm | 1.2.1.5 | kp1162281_RS12015 | -
PACCOAL: Phenylacetate Coenzyme A Ligase | ATP + Coenzyme A + phenylacetate => AMP + phenylacetyl-CoA(4-) + Diphosphate | cytoplasm | 6.2.1.30 | kp1162281_RS23805 | -